Valine, leucine, and isoleucine metabolism in Bacillus cereus VD014
Subsystem of AGORA2 Bacillus cereus VD014, a genome-scale metabolic model of Bacillus cereus VD014, version 2.01. It holds 46 reactions and 63 genes.

1. (S)-2-methylbutanoyl-CoA:enzyme N6-(dihydrolipoyl)lysine S-(2-methylbutanoyl)transferase (2MEBCOADH), EC 2.3.1.168
   2-methylbutanoyl-CoA(4-) + dihydrolipoamide <=> S-(2-Methylbutanoyl)-dihydrolipoamide + CoA  (cytosol)
   Genes: IIA_RS19725
   MetaNetX MNXR80058

2. 3-methylbutanoyl-CoA:enzyme N6-(dihydrolipoyl)lysine (3MEBCOADH), EC 2.3.1.168
   dihydrolipoamide + Isovaleryl-CoA <=> S-(2-Methylbutanoyl)-dihydrolipoamide + CoA  (cytosol)
   Genes: IIA_RS19725
   MetaNetX MNXR80105

3. LPAMMBT2, EC 1.2.4.4
   2-Methyl-1-hydroxybutyl-TPP + lipoamide <=> S-(2-Methylbutanoyl)-dihydrolipoamide + Thiamine diphosphate  (cytosol)
   Genes: IIA_RS19730 and IIA_RS19735
   MetaNetX MNXR80309

4. Branched-chain alpha-keto acid dehydrogenase, E1 component, beta subunit (EC 1.2.4.4) (3MOBDC2)
   3-methyl-2-oxobutanoate + H+ + Thiamine diphosphate => 2-Methyl-1-hydroxypropyl-TPP + CO2  (cytosol)
   Genes: IIA_RS19735 and IIA_RS19730
   MetaNetX MNXR75110

5. LPAMMPT, EC 1.2.4.4
   2-Methyl-1-hydroxypropyl-TPP + lipoamide <=> S-(2-Methylpropanoyl)-dihydrolipoamide + Thiamine diphosphate  (cytosol)
   Genes: IIA_RS19730 and IIA_RS19735
   MetaNetX MNXR80306

6. 2-methylpropanoyl-coa[c]:enzyme N6-(dihydrolipoyl)lysine (DHLCOALT), EC 2.3.1.168
   dihydrolipoamide + isobutyryl-CoA(4-) <=> S-(2-Methylpropanoyl)-dihydrolipoamide + CoA  (cytosol)
   Genes: IIA_RS19725
   MetaNetX MNXR79575

7. 3 methyl 2 oxopentanoate decarboxylase (3MOPDC2), EC 1.2.4.4
   3-methyl-2-oxopentanoate + H+ + Thiamine diphosphate => 2-Methyl-1-hydroxybutyl-TPP + CO2  (cytosol)
   Genes: IIA_RS19730 and IIA_RS19735
   MetaNetX MNXR80308

8. 4-methyl-2-oxopentanoate decarboxylase (4MOPDC2), EC 1.2.4.4
   4-methyl-2-oxopentanoate + H+ + Thiamine diphosphate => 3-Methyl-1-hydroxybutyl-TPP + CO2  (cytosol)
   Genes: IIA_RS19735 and IIA_RS19730
   MetaNetX MNXR75112

9. LPAMMBT, EC 1.2.4.4
   3-Methyl-1-hydroxybutyl-TPP + lipoamide <=> S-(3-Methylbutanoyl)-dihydrolipoamide + Thiamine diphosphate  (cytosol)
   Genes: IIA_RS19735 and IIA_RS19730
   MetaNetX MNXR80307

10. (S)-2-Aceto-2-hydroxybutanoate pyruvate-lyase (carboxylating) (ACHBPL), EC 2.2.1.6
   2-Oxobutanoate + Hydroxy ethyl Thiamin diphosphate <=> (S)-2-Aceto-2-hydroxybutanoate + Thiamine diphosphate  (cytosol)
   Genes: 1053223.3.1214_6.peg or 1053223.3.1215_7.peg or 1053223.3.1606_6.peg or 1053223.3.1607_8.peg
   MetaNetX MNXR79679

11. (S)-2-Aceto-2-hydroxybutanoate isomerase (2AHBUTI), EC 1.1.1.86, 5.4.99.3
   (S)-2-Aceto-2-hydroxybutanoate <=> (R)-3-Hydroxy-3-methyl-2-oxopentanoate  (cytosol)
   Genes: (WP_001151743.1 or IIA_RS08300 or IIA_RS06370 or WP_000861145.1) or (IIA_RS08300 or WP_001151743.1 or WP_000861145.1 or IIA_RS06370)
   MetaNetX MNXR76597

12. (R)-2,3-Dihydroxy-3-methylpentanoate:NADP+ oxidoreductase (23DHMPO), EC 1.1.1.86
   (R)-2,3-Dihydroxy-3-methylpentanoate + NADP+ <=> (R)-3-Hydroxy-3-methyl-2-oxopentanoate + H+ + NADPH  (cytosol)
   Genes: (WP_000861145.1 or IIA_RS06370 or IIA_RS08300 or WP_001151743.1) or (WP_000861145.1 or IIA_RS06370 or IIA_RS08300 or WP_001151743.1)
   MetaNetX MNXR83171

13. ketol-acid reductoisomerase (2-Acetolactate) (KARA2), EC 1.1.1.86
   (S)-2-Aceto-2-hydroxybutanoate + H+ + NADPH <=> (R)-2,3-Dihydroxy-3-methylpentanoate + NADP+  (cytosol)
   Genes: 1053223.3.1216.peg or 1053223.3.1608.peg

14. Dihydroxy-acid dehydratase (2,3-dihydroxy-3-methylpentanoate) (DHAD2), EC 4.2.1.9
   (R)-2,3-Dihydroxy-3-methylpentanoate => 3-methyl-2-oxopentanoate + H2O  (cytosol)
   Genes: 1053223.3.1609.peg
   MetaNetX MNXR79704

15. Isoleucine Transaminase (ILETA), EC 2.6.1.42
   2-Oxoglutarate + L-isoleucine <=> 3-methyl-2-oxopentanoate + L-glutamate  (cytosol)
   Genes: 1053223.3.1213_18.peg or 1053223.3.1605_18.peg
   Rhea 24804; KEGG R02199; MetaNetX MNXR96228

16. Leucine Transaminase (LEUTA), EC 2.6.1.42, 2.6.1.6, 2.6.1.67
   2-Oxoglutarate + L-leucine <=> 4-methyl-2-oxopentanoate + L-glutamate  (cytosol)
   Genes: 1053223.3.1213_18.peg or 1053223.3.1605_18.peg
   Rhea 18324; KEGG R01090; MetaNetX MNXR96229

17. Valine Transaminase (VALTA), EC 2.6.1.42, 2.6.1.6
   2-Oxoglutarate + L-valine <=> 3-methyl-2-oxobutanoate + L-glutamate  (cytosol)
   Genes: 1053223.3.1213_18.peg or 1053223.3.1605_18.peg
   KEGG R01214; MetaNetX MNXR96230

18. 3-methyl-2-oxobutanoate synthase (3MOBS), EC 2.3.3.13, 4.1.3.12
   3-Carboxy-3-hydroxy-4-methylpentanoate + CoA + H+ <=> 3-methyl-2-oxobutanoate + Acetyl-CoA + H2O  (cytosol)
   Genes: 1053223.3.1217.peg
   MetaNetX MNXR3135

19. Valine dehydrogenase (NAD+) (L_VALMOD), EC 1.4.1.23
   H2O + NAD+ + L-valine <=> 3-methyl-2-oxobutanoate + H+ + NADH + Ammonium  (cytosol)
   Genes: 1053223.3.3939.peg
   MetaNetX MNXR93715

20. pyruvatethiamin diphosphate acetaldehydetransferase (ACLS_a), EC 2.2.1.6
   H+ + Pyruvate + Thiamine diphosphate => CO2 + Hydroxy ethyl Thiamin diphosphate  (cytosol)
   Genes: ((WP_000822953.1 or IIA_RS08295 or IIA_RS06365) and (IIA_RS08290 or IIA_RS06360)) or IIA_RS03825 or (IIA_RS18750 and IIA_RS18745) or (WP_000095836.1 or WP_000813477.1 or WP_000102393.1)
   MetaNetX MNXR73600

21. 2-Acetolactate pyruvate-lyase (carboxylating) (ACLS_b), EC 2.2.1.6
   (S)-2-Acetolactate + Thiamine diphosphate <=> Hydroxy ethyl Thiamin diphosphate + Pyruvate  (cytosol)
   Genes: 1053223.3.1214_6.peg or 1053223.3.1215_7.peg or 1053223.3.1606_6.peg or 1053223.3.1607_8.peg
   MetaNetX MNXR70454

22. acetolactate synthase (ACLS), EC 2.2.1.6
   H+ + 2 Pyruvate => (S)-2-Acetolactate + CO2  (cytosol)
   Genes: WP_000095836.1 or WP_000813477.1 or WP_000102393.1
   MetaNetX MNXR68259

23. (S)-2-Acetolactate isomerase (ALACI), EC 5.4.99.3, 1.1.1.86
   (S)-2-Acetolactate <=> 2-Oxo-3-hydroxyisovalerate  (cytosol)
   Genes: 1053223.3.1216.peg or 1053223.3.1608.peg
   MetaNetX MNXR74397

24. ketol-acid reductoisomerase (2,3-dihydroxy-3-methylbutanoate) (KARA3), EC 1.1.1.86
   (R)-2,3-Dihydroxy-3-methylbutanoate + NADP+ <=> 2-Oxo-3-hydroxyisovalerate + H+ + NADPH  (cytosol)
   Genes: 1053223.3.1216.peg or 1053223.3.1608.peg
   MetaNetX MNXR74267

25. ketol-acid reductoisomerase (2,3-dihydroxy-3-methylbutanoate) (KARA1), EC 1.1.1.86
   (R)-2,3-Dihydroxy-3-methylbutanoate + NADP+ <=> (S)-2-Acetolactate + H+ + NADPH  (cytosol)
   Genes: 1053223.3.1216.peg or 1053223.3.1608.peg
   MetaNetX MNXR69294

26. Lipoamide synthase (LPAMS), EC 1.2.4.1
   S-Acetyldihydrolipoamide + Thiamine diphosphate => Hydroxy ethyl Thiamin diphosphate + lipoamide  (cytosol)
   Genes: IIA_RS18745 and IIA_RS18750
   MetaNetX MNXR79609

27. 3-hydroxyisobutyryl-CoA hydrolase (3HBCOAHL), EC 3.1.2.4
   (S)-3-Hydroxyisobutyryl-CoA + H2O => 3-hydroxy-2-methylpropanoate + CoA + H+  (cytosol)
   Genes: (IIA_RS10820 or WP_000134923.1) or (IIA_RS10820 or WP_000134923.1)
   MetaNetX MNXR32754

28. 3 hydroxyisobutyrate dehydrogenase (HIBD), EC 1.1.1.31
   3-hydroxy-2-methylpropanoate + NAD+ => 2-methyl-3-oxopropanoate + H+ + NADH  (cytosol)
   Genes: (WP_000719411.1 or IIA_RS10805) or (WP_000486395.1 or IIA_RS23995) or (WP_000719411.1 or IIA_RS10805)
   MetaNetX MNXR2960

29. methylmalonate-semialdehyde dehydrogenase (MMSAD1), EC 1.2.1.27
   2-methyl-3-oxopropanoate + CoA + NAD+ => CO2 + NADH + Propanoyl-CoA  (cytosol)
   Genes: IIA_RS10810
   MetaNetX MNXR3609

30. (S)-2-methylbutanoyl-CoA:oxygen 2,3-oxidoreductase (ACOAD20), EC 1.3.8.1
   2 2-methylbutanoyl-CoA(4-) + O2 => 2 2-methylcrotonoyl-CoA(4-) + 2 H2O  (cytosol)
   Genes: IIA_RS23985 or IIA_RS29015 or IIA_RS25585 or IIA_RS14595 or IIA_RS04420 or IIA_RS10800 or IIA_RS25590
   MetaNetX MNXR79601

31. 3-Methylbutanoyl-CoA:(acceptor) 2,3-oxidoreductase (ACOAD8), EC 1.3.8.4
   FAD + Isovaleryl-CoA <=> 3-methylbut-2-enoyl-CoA(4-) + FADH2  (cytosol)
   Genes: IIA_RS11760
   MetaNetX MNXR81484

32. Methylcrotonyl-CoA carboxylase (MCCCr), EC 6.4.1.4
   3-methylbut-2-enoyl-CoA(4-) + ATP + Bicarbonate <=> trans-3-methylglutaconyl-CoA(5-) + ADP + H+ + phosphate  (cytosol)
   Genes: IIA_RS11785 and IIA_RS11765
   MetaNetX MNXR3438

33. (S)-3-Hydroxy-3-methylglutaryl-CoA hydro-lyase (MGCOAH), EC 4.2.1.18
   Hydroxymethylglutaryl-CoA <=> trans-3-methylglutaconyl-CoA(5-) + H2O  (cytosol)
   Genes: IIA_RS11780 or IIA_RS11780
   MetaNetX MNXR3519

34. acyl-CoA dehydrogenase (Isobutiryl-CoA) (ACOADH2), EC 1.3.8.1
   2 isobutyryl-CoA(4-) + O2 => 2 2-Methylprop-2-enoyl-CoA + 2 H2O  (cytosol)
   Genes: IIA_RS04420 or IIA_RS14595 or IIA_RS25585 or IIA_RS29015 or IIA_RS23985 or IIA_RS25590 or IIA_RS10800
   MetaNetX MNXR428

35. (2S)-alpha-Leucine 2,3-aminomutase (ALAM)
   L-leucine <=> (3R)-beta-Leucine  (cytosol)
   Genes: IIA_RS23290 or WP_000616717.1 or WP_001002065.1

36. dihydroxy-acid dehydratase (2,3-dihydroxy-3-methylbutanoate) (DHAD1), EC 4.2.1.9
   (R)-2,3-Dihydroxy-3-methylbutanoate => 3-methyl-2-oxobutanoate + H2O  (cytosol)
   Genes: 1053223.3.1609.peg
   MetaNetX MNXR68691

37. (2R,3S)-3-methylmalate:NAD+ oxidoreductase (IPMD2)
   D-erythro-3-Methylmalate + NAD+ => 2-Oxobutanoate + CO2 + NADH  (cytosol)
   Genes: 1053223.3.1218.peg

38. 3-isopropylmalate dehydrogenase (EC 1.1.1.85) (IPMDr)
   3-Carboxy-2-hydroxy-4-methylpentanoate + NAD+ <=> 3-Carboxy-4-methyl-2-oxopentanoate + H+ + NADH  (cytosol)
   Genes: 1053223.3.1218.peg
   MetaNetX MNXR3132

39. 2-Oxo-4-methyl-3-carboxypentanoate decarboxylation (OMCDC), EC 1.1.1.85
   3-Carboxy-4-methyl-2-oxopentanoate + H+ => 4-methyl-2-oxopentanoate + CO2  (cytosol)
   MetaNetX MNXR3962

40. 3-isopropylmalate dehydratase (IPPMIa), EC 4.2.1.33
   3-Carboxy-2-hydroxy-4-methylpentanoate <=> 2-Isopropylmaleate + H2O  (cytosol)
   Genes: 1053223.3.1219_15.peg or 1053223.3.1220_16.peg
   MetaNetX MNXR3134

41. 2-isopropylmalate hydratase (IPPMIb), EC 4.2.1.33
   2-Isopropylmaleate + H2O <=> 3-Carboxy-3-hydroxy-4-methylpentanoate  (cytosol)
   Genes: 1053223.3.1219_15.peg or 1053223.3.1220_16.peg
   MetaNetX MNXR3133

42. L-leucine:NAD+ oxidoreductase(deaminating) irreversible (LLEUD)
   H2O + L-leucine + NAD+ => 4-methyl-2-oxopentanoate + H+ + NADH + Ammonium  (cytosol)
   Genes: 1053223.3.3939.peg

43. ile-L[c]:nad[c]+ oxidoreductase(deaminating) irreversible (L_ILE3MRi)
   H2O + L-isoleucine + NAD+ => 3-methyl-2-oxopentanoate + H+ + NADH + Ammonium  (cytosol)
   Genes: 1053223.3.3939.peg

44. 2-Methylacetyl-CoA thiolase (MACCOAT), EC 2.3.1.16
   2-methylacetoacetyl-CoA(4-) + CoA => Acetyl-CoA + Propanoyl-CoA  (cytosol)
   Genes: IIA_RS25600 or (IIA_RS16995 or IIA_RS19015 or IIA_RS23990)
   MetaNetX MNXR342

45. (2R,3S)-2-methylmalyl-CoA hydro-lyase (2-methylfumaryl-CoA-forming) (MMCOAHL)
   L-erythro-3-Methylmalyl-CoA <=> H2O + H+ + Mesaconyl-CoA  (cytosol)
   Genes: WP_000787391.1 or WP_000406892.1 or IIA_RS21560 or WP_000914180.1 or WP_000911292.1 or WP_000025015.1

46. methylmalonate-semialdehyde dehydrogenase (malonic semialdehyde) (MMSAD3), EC 1.2.1.27
   CoA + 3-oxopropanoate + NAD+ => Acetyl-CoA + CO2 + NADH  (cytosol)
   Genes: IIA_RS10810
   MetaNetX MNXR3607

Genes: WP_000861145.1, IIA_RS06370, IIA_RS08300, WP_001151743.1, IIA_RS19725, IIA_RS10820, WP_000134923.1, IIA_RS19735, IIA_RS19730, 1053223.3.1217.peg, 1053223.3.1214_6.peg, 1053223.3.1215_7.peg, 1053223.3.1606_6.peg, 1053223.3.1607_8.peg, WP_000095836.1, WP_000813477.1, WP_000102393.1, WP_000822953.1, IIA_RS08295, IIA_RS06365, IIA_RS08290, IIA_RS06360, IIA_RS03825, IIA_RS18750, IIA_RS18745, IIA_RS23985, IIA_RS29015, IIA_RS25585, IIA_RS14595, IIA_RS04420, IIA_RS10800, IIA_RS25590, IIA_RS11760, 1053223.3.1216.peg, 1053223.3.1608.peg, IIA_RS23290, WP_000616717.1, WP_001002065.1, 1053223.3.1609.peg, WP_000719411.1, IIA_RS10805, WP_000486395.1, IIA_RS23995, 1053223.3.1213_18.peg, 1053223.3.1605_18.peg, 1053223.3.1218.peg, 1053223.3.1219_15.peg, 1053223.3.1220_16.peg, 1053223.3.3939.peg, IIA_RS25600, IIA_RS16995, IIA_RS19015, IIA_RS23990, IIA_RS11785, IIA_RS11765, IIA_RS11780, WP_000787391.1, WP_000406892.1, IIA_RS21560, WP_000914180.1, WP_000911292.1, WP_000025015.1, IIA_RS10810